A KEGG organism pathway
Organism: Burkholderia humptydooensis 2002721687 (Prokaryotes > Bacteria > Betaproteobacteria > Burkholderia)
Derived from the reference map by orthology, which does not show that the pathway is active here.

## Genes
- fliE (BW21_3): flagellar hook-basal body complex protein FliE [K02408]
- fliF (BW21_4): flagellar M-ring protein FliF [K02409]
- fliG (BW21_5): flagellar motor switch protein FliG [K02410]
- BW21_6: flagellar assembly FliH family protein [K02411]
- fliI (BW21_7): flagellar protein export ATPase FliI [K02412; EC 7.4.2.8]
- fliJ (BW21_8): flagellar export protein FliJ [K02413]
- BW21_9: flagellar hook-length control FliK family protein [K02414]
- BW21_173: flagellar basal body-associated FliL family protein [K02415]
- fliM (BW21_172): flagellar motor switch protein FliM [K02416]
- fliN (BW21_171): flagellar motor switch protein FliN [K02417]
- fliO (BW21_170): flagellar biosynthetic protein FliO [K02418]
- fliP (BW21_169): flagellar biosynthetic protein FliP [K02419]
- fliQ (BW21_168): flagellar biosynthetic protein FliQ [K02420]
- fliR (BW21_167): flagellar biosynthetic protein FliR [K02421]
- flhA (BW21_345): flagellar biosynthesis protein FlhA [K02400]
- flhB (BW21_344): flagellar biosynthetic protein FlhB [K02401]
- flgA (BW21_3608): flagella basal body P-ring formation protein FlgA [K02386]
- flgB (BW21_3607): flagellar basal-body rod protein FlgB [K02387]
- flgC (BW21_3606): flagellar basal-body rod protein FlgC [K02388]
- BW21_3605: hypothetical protein [K02389]
- BW21_3604: flagellar hook-basal body family protein [K02390]
- flgF (BW21_3603): flagellar basal-body rod protein FlgF [K02391]
- flgF (BW21_3602): flagellar basal-body rod protein FlgF [K02392]
- BW21_3601: flagellar L-ring family protein [K02393]
- BW21_3600: flagellar P-ring family protein [K02394]
- flgJ (BW21_3599): flagellar rod assembly protein/muramidase FlgJ [K02395]
- flgK (BW21_3597): flagellar hook-associated protein FlgK [K02396]
- flgL (BW21_3596): flagellar hook-associated protein 3 [K02397]
- BW21_321: hypothetical protein [K02406]
- BW21_320: flagellar hook-associated family protein [K02407]
- BW21_5365: flagellar hook-associated family protein [K02407]
- fliS (BW21_2): flagellar protein FliS [K02422]
- BW21_1: flagellar FliT family protein [K02423]
- BW21_319: flagellar FliT family protein [K02423]
- motA (BW21_331): flagellar motor stator protein MotA [K02556]
- BW21_332: membrane MotB of proton-channel complex MotA/MotB family protein [K02557]
- flgM (BW21_3609): flagellar biosynthesis anti-sigma factor FlgM [K02398]
- BW21_3610: flgN family protein [K02399]
- BW21_1100: bacterial extracellular solute-binding s, 3 family protein [K02424]
- BW21_2217: bacterial extracellular solute-binding s, 3 family protein [K02424]
- BW21_103: RNA polymerase sigma factor, sigma-70 family protein [K03086]
- rpoD (BW21_4852): RNA polymerase sigma factor RpoD [K03086]
- BW21_329: flagellar transcriptional activator family protein [K02403]
- BW21_932: flagellar transcriptional activator family protein [K02403]
- flhC (BW21_330): flagellar transcriptional regulator FlhC [K02402]
- rpoN (BW21_3364): RNA polymerase sigma-54 factor [K03092]
- rpoN (BW21_4405): RNA polymerase sigma-54 factor [K03092]
- BW21_348: RNA polymerase sigma factor, FliA/WhiG family protein [K02405]

The pathway described above: Flagellar assembly - Burkholderia humptydooensis 2002721687
KEGG pathway bul02040
Class: Cellular Processes > Cell motility
